One subsystem of reduced_model_S5 (LewisLabUCSD/iCHO3K), a genome-scale metabolic model of an organism or community that the file does not name: 70 reactions and 36 genes.

1. 7-glutamyl-10FTHF transport, lysosomal
   10-formyltetrahydrofolate-[glu](7) [cytosol] -> 10-formyltetrahydrofolate-[glu](7) [lysosome]

2. 10-Formyltetrahydrofolate lysosomal transport via diffusion
   10-formyltetrahydrofolate [cytosol] <-> 10-formyltetrahydrofolate [lysosome]

3. 7-glutamyl-DHF transport, lysosomal
   heptaglutamyl folate (dhf) [cytosol] -> heptaglutamyl folate (dhf) [lysosome]

4. 7-glutamyl-THF transport, lysosomal
   heptaglutamyl folate (thf) [cytosol] -> heptaglutamyl folate (thf) [lysosome]

5. acgagbside hs intracellular transport
   alpha galnac globoside [cytosol] <-> alpha galnac globoside [lysosome]

6. N-acetyl-galactosamine lysosomal efflux
   n-acetyl-d-galactosamine [lysosome] -> n-acetyl-d-galactosamine [cytosol]

7. N-acetyl-glucosamine lysosomal efflux
   n-acetyl-d-glucosamine [lysosome] <-> n-acetyl-d-glucosamine [cytosol]

8. N-acetylneuraminate transport into lysososme
   H+ [cytosol] + n-acetylneuraminate [cytosol] <-> H+ [lysosome] + n-acetylneuraminate [lysosome]
   Genes: Slc17a5

9. adenosine facilated transport from lysosome
   adenosine [lysosome] <-> adenosine [cytosol]
   Genes: Slc29a3

10. V-type ATPase, H+ transporting, lysosomal, EC 3.6.3.14
   atp c10h12n5o13p3 [cytosol] + 3 H+ [cytosol] + h2o [cytosol] -> phosphate [cytosol] + adp c10h12n5o10p2 [cytosol] + 4 H+ [lysosome]
   Genes: ((Atp6v0a4 and Atp6v0b and Atp6v0c and Atp6v0e1 and Atp6v0d2) or (Atp6v0a4 and Atp6v0b and Atp6v0c and Atp6v0e1 and Atp6v0d1) or (Atp6v0b and Atp6v0c and Atp6v0e1 and Atp6v0a1 and Atp6v0d2) or (Atp6v0b and Atp6v0c and Atp6v0e1 and Atp6v0a1 and Atp6v0d1) or (Atp6v0b and Atp6v0c and Atp6v0e1 and Atp6v0a4 and Atp6v0d2) or (Atp6v0b and Atp6v0c and Atp6v0e1 and Tcirg1 and Atp6v0d1) or (Atp6v0b and Atp6v0c and Atp6v0e1 and Atp6v0d2 and Atp6v0a4) or (Atp6v0b and Atp6v0c and Atp6v0e1 and Atp6v0d1 and Atp6v0a2) or (Atp6v0b and Atp6v0c and Atp6v0e1 and Tcirg1 and Atp6v0d2) or (Atp6v0b and Atp6v0c and Atp6v0e1 and Atp6v0a4 and Atp6v0d1) or (Atp6v0b and Atp6v0c and Atp6v0e1 and Atp6v0d2 and Atp6v0a2) or (Atp6v0b and Atp6v0c and Atp6v0e1 and Atp6v0d1 and Atp6v0a4) or (Atp6v0b and Atp6v0c and Atp6v0e1 and Tcirg1 and Atp6v0d2) or (Atp6v0b and Atp6v0c and Atp6v0e1 and Tcirg1 and Atp6v0d1)) and ((Atp6v1d and Atp6v1f and Atp6v1e1 and Atp6v1c2 and Atp6v1a and Atp6v1h and Atp6v1g1 and Atp6v1b2) or (Atp6v1d and Atp6v1f and Atp6v1g3 and Atp6v1c2 and Atp6v1b1 and Atp6v1e2 and Atp6v1h and Atp6v1a) or (Atp6v1d and Atp6v1h and Atp6v1f and Atp6v1g2 and Atp6v1e2 and Atp6v1a and Atp6v1b2 and Atp6v1c1) or (Atp6v1d and Atp6v1f and Atp6v1c2 and Atp6v1g2 and Atp6v1a and Atp6v1e2 and Atp6v1h and Atp6v1b2) or (Atp6v1d and Atp6v1f and Atp6v1g2 and Atp6v1h and Atp6v1e1 and Atp6v1c1 and Atp6v1a and Atp6v1b2) or (Atp6v1d and Atp6v1h and Atp6v1f and Atp6v1g2 and Atp6v1e1 and Atp6v1a and Atp6v1c1 and Atp6v1b2) or (Atp6v1d and Atp6v1h and Atp6v1f and Atp6v1g3 and Atp6v1e1 and Atp6v1b1 and Atp6v1a and Atp6v1c1) or (Atp6v1d and Atp6v1f and Atp6v1c2 and Atp6v1e2 and Atp6v1g3 and Atp6v1h and Atp6v1a and Atp6v1b2) or (Atp6v1d and Atp6v1f and Atp6v1g3 and Atp6v1e1 and Atp6v1b1 and Atp6v1a and Atp6v1h and Atp6v1c1) or (Atp6v1d and Atp6v1f and Atp6v1h and Atp6v1e1 and Atp6v1c2 and Atp6v1g2 and Atp6v1b1 and Atp6v1a) or (Atp6v1d and Atp6v1f and Atp6v1g2 and Atp6v1c1 and Atp6v1a and Atp6v1e2 and Atp6v1h and Atp6v1b2) or (Atp6v1d and Atp6v1h and Atp6v1f and Atp6v1a and Atp6v1e2 and Atp6v1g1 and Atp6v1c1 and Atp6v1b2) or (Atp6v1d and Atp6v1h and Atp6v1f and Atp6v1g2 and Atp6v1c2 and Atp6v1b1 and Atp6v1e2 and Atp6v1a) or (Atp6v1d and Atp6v1f and Atp6v1g2 and Atp6v1b1 and Atp6v1e1 and Atp6v1c1 and Atp6v1a and Atp6v1h) or (Atp6v1d and Atp6v1f and Atp6v1e2 and Atp6v1g3 and Atp6v1h and Atp6v1a and Atp6v1b2 and Atp6v1c1) or (Atp6v1d and Atp6v1h and Atp6v1f and Atp6v1g2 and Atp6v1e2 and Atp6v1c1 and Atp6v1a and Atp6v1b2) or (Atp6v1d and Atp6v1f and Atp6v1h and Atp6v1e1 and Atp6v1b1 and Atp6v1a and Atp6v1g3 and Atp6v1c1) or (Atp6v1d and Atp6v1h and Atp6v1f and Atp6v1g2 and Atp6v1e1 and Atp6v1c1 and Atp6v1b1 and Atp6v1a) or (Atp6v1d and Atp6v1f and Atp6v1e1 and Atp6v1a and Atp6v1h and Atp6v1g3 and Atp6v1c1 and Atp6v1b2) or (Atp6v1d and Atp6v1h and Atp6v1f and Atp6v1g2 and Atp6v1b1 and Atp6v1e2 and Atp6v1c1 and Atp6v1a) or (Atp6v1d and Atp6v1f and Atp6v1g2 and Atp6v1e2 and Atp6v1h and Atp6v1a and Atp6v1b2 and Atp6v1c1) or (Atp6v1d and Atp6v1h and Atp6v1f and Atp6v1b1 and Atp6v1a and Atp6v1e2 and Atp6v1g1 and Atp6v1c1) or (Atp6v1d and Atp6v1h and Atp6v1f and Atp6v1g2 and Atp6v1b1 and Atp6v1e2 and Atp6v1c1 and Atp6v1a) or (Atp6v1d and Atp6v1f and Atp6v1g3 and Atp6v1c2 and Atp6v1b1 and Atp6v1a and Atp6v1e2 and Atp6v1h) or (Atp6v1d and Atp6v1f and Atp6v1c2 and Atp6v1b1 and Atp6v1e2 and Atp6v1g3 and Atp6v1h and Atp6v1a) or (Atp6v1d and Atp6v1f and Atp6v1g2 and Atp6v1b1 and Atp6v1h and Atp6v1e1 and Atp6v1a and Atp6v1c1) or (Atp6v1d and Atp6v1h and Atp6v1f and Atp6v1g3 and Atp6v1e1 and Atp6v1c1 and Atp6v1a and Atp6v1b2) or (Atp6v1d and Atp6v1h and Atp6v1f and Atp6v1g3 and Atp6v1e2 and Atp6v1a and Atp6v1b2 and Atp6v1c1) or (Atp6v1d and Atp6v1f and Atp6v1g3 and Atp6v1e1 and Atp6v1a and Atp6v1h and Atp6v1c1 and Atp6v1b2) or (Atp6v1d and Atp6v1h and Atp6v1f and Atp6v1b1 and Atp6v1e2 and Atp6v1g3 and Atp6v1c1 and Atp6v1a) or (Atp6v1d and Atp6v1f and Atp6v1e2 and Atp6v1g3 and Atp6v1h and Atp6v1c1 and Atp6v1a and Atp6v1b2) or (Atp6v1d and Atp6v1f and Atp6v1c2 and Atp6v1g2 and Atp6v1b1 and Atp6v1e2 and Atp6v1h and Atp6v1a) or (Atp6v1d and Atp6v1h and Atp6v1f and Atp6v1g3 and Atp6v1e1 and Atp6v1c2 and Atp6v1a and Atp6v1b2) or (Atp6v1d and Atp6v1h and Atp6v1f and Atp6v1c2 and Atp6v1a and Atp6v1e2 and Atp6v1g1 and Atp6v1b2) or (Atp6v1d and Atp6v1f and Atp6v1c1 and Atp6v1g2 and Atp6v1a and Atp6v1e2 and Atp6v1h and Atp6v1b2) or (Atp6v1d and Atp6v1f and Atp6v1g3 and Atp6v1b1 and Atp6v1e2 and Atp6v1h and Atp6v1c1 and Atp6v1a) or (Atp6v1d and Atp6v1h and Atp6v1f and Atp6v1e1 and Atp6v1g2 and Atp6v1b1 and Atp6v1a and Atp6v1c1) or (Atp6v1d and Atp6v1f and Atp6v1h and Atp6v1g3 and Atp6v1e1 and Atp6v1c2 and Atp6v1a and Atp6v1b2) or (Atp6v1d and Atp6v1h and Atp6v1f and Atp6v1e1 and Atp6v1c1 and Atp6v1a and Atp6v1g3 and Atp6v1b2) or (Atp6v1d and Atp6v1h and Atp6v1f and Atp6v1g2 and Atp6v1e2 and Atp6v1c1 and Atp6v1a and Atp6v1b2) or (Atp6v1d and Atp6v1f and Atp6v1g2 and Atp6v1h and Atp6v1e1 and Atp6v1a and Atp6v1b2 and Atp6v1c1) or (Atp6v1d and Atp6v1f and Atp6v1g2 and Atp6v1e1 and Atp6v1c1 and Atp6v1a and Atp6v1h and Atp6v1b2) or (Atp6v1d and Atp6v1f and Atp6v1g2 and Atp6v1e2 and Atp6v1h and Atp6v1a and Atp6v1b2 and Atp6v1c1) or (Atp6v1d and Atp6v1f and Atp6v1g3 and Atp6v1e1 and Atp6v1c1 and Atp6v1a and Atp6v1h and Atp6v1b2) or (Atp6v1d and Atp6v1f and Atp6v1g3 and Atp6v1e2 and Atp6v1h and Atp6v1c1 and Atp6v1a and Atp6v1b2) or (Atp6v1d and Atp6v1f and Atp6v1e1 and Atp6v1c1 and Atp6v1a and Atp6v1h and Atp6v1g1 and Atp6v1b2) or (Atp6v1d and Atp6v1f and Atp6v1g2 and Atp6v1b1 and Atp6v1h and Atp6v1e1 and Atp6v1c1 and Atp6v1a) or (Atp6v1d and Atp6v1f and Atp6v1e1 and Atp6v1c2 and Atp6v1a and Atp6v1h and Atp6v1g3 and Atp6v1b2) or (Atp6v1d and Atp6v1h and Atp6v1f and Atp6v1e1 and Atp6v1c2 and Atp6v1a and Atp6v1g1 and Atp6v1b2) or (Atp6v1d and Atp6v1f and Atp6v1g3 and Atp6v1b1 and Atp6v1e2 and Atp6v1h and Atp6v1a and Atp6v1c1) or (Atp6v1d and Atp6v1f and Atp6v1h and Atp6v1g3 and Atp6v1e1 and Atp6v1b1 and Atp6v1a and Atp6v1c1) or (Atp6v1d and Atp6v1f and Atp6v1h and Atp6v1e1 and Atp6v1a and Atp6v1g3 and Atp6v1c1 and Atp6v1b2) or (Atp6v1d and Atp6v1f and Atp6v1a and Atp6v1e2 and Atp6v1h and Atp6v1g1 and Atp6v1c1 and Atp6v1b2) or (Atp6v1d and Atp6v1f and Atp6v1g2 and Atp6v1b1 and Atp6v1e2 and Atp6v1h and Atp6v1c1 and Atp6v1a) or (Atp6v1d and Atp6v1f and Atp6v1h and Atp6v1g3 and Atp6v1e1 and Atp6v1c1 and Atp6v1b1 and Atp6v1a) or (Atp6v1d and Atp6v1h and Atp6v1f and Atp6v1e1 and Atp6v1c2 and Atp6v1g2 and Atp6v1a and Atp6v1b2) or (Atp6v1d and Atp6v1f and Atp6v1g2 and Atp6v1b1 and Atp6v1h and Atp6v1e1 and Atp6v1a and Atp6v1c1) or (Atp6v1d and Atp6v1f and Atp6v1c2 and Atp6v1a and Atp6v1e2 and Atp6v1h and Atp6v1g1 and Atp6v1b2) or (Atp6v1d and Atp6v1h and Atp6v1f and Atp6v1e1 and Atp6v1c1 and Atp6v1a and Atp6v1g1 and Atp6v1b2) or (Atp6v1d and Atp6v1h and Atp6v1f and Atp6v1b1 and Atp6v1g3 and Atp6v1e1 and Atp6v1c1 and Atp6v1a) or (Atp6v1d and Atp6v1h and Atp6v1f and Atp6v1c1 and Atp6v1b1 and Atp6v1a and Atp6v1e2 and Atp6v1g1) or (Atp6v1d and Atp6v1f and Atp6v1e1 and Atp6v1c2 and Atp6v1b1 and Atp6v1a and Atp6v1h and Atp6v1g3) or (Atp6v1d and Atp6v1h and Atp6v1f and Atp6v1g2 and Atp6v1b1 and Atp6v1e2 and Atp6v1a and Atp6v1c1) or (Atp6v1d and Atp6v1h and Atp6v1f and Atp6v1c2 and Atp6v1b1 and Atp6v1a and Atp6v1e2 and Atp6v1g1) or (Atp6v1d and Atp6v1f and Atp6v1h and Atp6v1e1 and Atp6v1c2 and Atp6v1a and Atp6v1g3 and Atp6v1b2) or (Atp6v1d and Atp6v1f and Atp6v1c2 and Atp6v1a and Atp6v1e2 and Atp6v1h and Atp6v1g3 and Atp6v1b2) or (Atp6v1d and Atp6v1f and Atp6v1g2 and Atp6v1h and Atp6v1e1 and Atp6v1a and Atp6v1b2 and Atp6v1c1) or (Atp6v1d and Atp6v1f and Atp6v1g2 and Atp6v1h and Atp6v1e1 and Atp6v1c2 and Atp6v1a and Atp6v1b2) or (Atp6v1d and Atp6v1f and Atp6v1g3 and Atp6v1c2 and Atp6v1a and Atp6v1e2 and Atp6v1h and Atp6v1b2) or (Atp6v1d and Atp6v1f and Atp6v1e1 and Atp6v1c1 and Atp6v1a and Atp6v1h and Atp6v1g3 and Atp6v1b2) or (Atp6v1d and Atp6v1h and Atp6v1f and Atp6v1g3 and Atp6v1b1 and Atp6v1e2 and Atp6v1c1 and Atp6v1a) or (Atp6v1d and Atp6v1f and Atp6v1h and Atp6v1c2 and Atp6v1b1 and Atp6v1a and Atp6v1e2 and Atp6v1g1) or (Atp6v1d and Atp6v1h and Atp6v1f and Atp6v1e2 and Atp6v1g3 and Atp6v1a and Atp6v1b2 and Atp6v1c1) or (Atp6v1d and Atp6v1h and Atp6v1f and Atp6v1c2 and Atp6v1e2 and Atp6v1g3 and Atp6v1a and Atp6v1b2) or (Atp6v1d and Atp6v1f and Atp6v1b1 and Atp6v1g1 and Atp6v1h and Atp6v1e1 and Atp6v1c1 and Atp6v1a) or (Atp6v1d and Atp6v1h and Atp6v1f and Atp6v1e1 and Atp6v1c1 and Atp6v1b1 and Atp6v1a and Atp6v1g1) or (Atp6v1d and Atp6v1f and Atp6v1g2 and Atp6v1b1 and Atp6v1a and Atp6v1e2 and Atp6v1h and Atp6v1c1) or (Atp6v1d and Atp6v1f and Atp6v1h and Atp6v1g3 and Atp6v1e1 and Atp6v1c2 and Atp6v1b1 and Atp6v1a) or (Atp6v1d and Atp6v1f and Atp6v1b1 and Atp6v1g1 and Atp6v1h and Atp6v1e1 and Atp6v1a and Atp6v1c1) or (Atp6v1d and Atp6v1f and Atp6v1g1 and Atp6v1h and Atp6v1e1 and Atp6v1a and Atp6v1b2 and Atp6v1c1) or (Atp6v1d and Atp6v1f and Atp6v1e1 and Atp6v1c2 and Atp6v1b1 and Atp6v1a and Atp6v1h and Atp6v1g1) or (Atp6v1d and Atp6v1h and Atp6v1f and Atp6v1g2 and Atp6v1c2 and Atp6v1e2 and Atp6v1a and Atp6v1b2) or (Atp6v1d and Atp6v1f and Atp6v1e1 and Atp6v1c2 and Atp6v1g2 and Atp6v1b1 and Atp6v1a and Atp6v1h) or (Atp6v1d and Atp6v1f and Atp6v1b1 and Atp6v1e2 and Atp6v1g3 and Atp6v1h and Atp6v1a and Atp6v1c1) or (Atp6v1d and Atp6v1f and Atp6v1b1 and Atp6v1g3 and Atp6v1e1 and Atp6v1c1 and Atp6v1a and Atp6v1h) or (Atp6v1d and Atp6v1h and Atp6v1f and Atp6v1g3 and Atp6v1c2 and Atp6v1b1 and Atp6v1e2 and Atp6v1a) or (Atp6v1d and Atp6v1h and Atp6v1f and Atp6v1e1 and Atp6v1b1 and Atp6v1a and Atp6v1g3 and Atp6v1c1) or (Atp6v1d and Atp6v1h and Atp6v1f and Atp6v1g3 and Atp6v1e2 and Atp6v1c1 and Atp6v1a and Atp6v1b2) or (Atp6v1d and Atp6v1f and Atp6v1e1 and Atp6v1b1 and Atp6v1a and Atp6v1h and Atp6v1g1 and Atp6v1c1) or (Atp6v1d and Atp6v1f and Atp6v1g2 and Atp6v1c2 and Atp6v1b1 and Atp6v1e2 and Atp6v1h and Atp6v1a) or (Atp6v1d and Atp6v1f and Atp6v1h and Atp6v1e1 and Atp6v1c1 and Atp6v1a and Atp6v1g3 and Atp6v1b2) or (Atp6v1d and Atp6v1f and Atp6v1c2 and Atp6v1g2 and Atp6v1e2 and Atp6v1h and Atp6v1a and Atp6v1b2) or (Atp6v1d and Atp6v1f and Atp6v1g2 and Atp6v1b1 and Atp6v1e2 and Atp6v1h and Atp6v1a and Atp6v1c1) or (Atp6v1d and Atp6v1h and Atp6v1f and Atp6v1e1 and Atp6v1a and Atp6v1g1 and Atp6v1c1 and Atp6v1b2) or (Atp6v1d and Atp6v1f and Atp6v1g2 and Atp6v1b1 and Atp6v1a and Atp6v1e2 and Atp6v1h and Atp6v1c1) or (Atp6v1d and Atp6v1f and Atp6v1g2 and Atp6v1b1 and Atp6v1h and Atp6v1e1 and Atp6v1c1 and Atp6v1a) or (Atp6v1d and Atp6v1h and Atp6v1f and Atp6v1g2 and Atp6v1e1 and Atp6v1c1 and Atp6v1a and Atp6v1b2) or (Atp6v1d and Atp6v1f and Atp6v1g2 and Atp6v1h and Atp6v1e1 and Atp6v1c1 and Atp6v1a and Atp6v1b2) or (Atp6v1d and Atp6v1f and Atp6v1g3 and Atp6v1c1 and Atp6v1a and Atp6v1e2 and Atp6v1h and Atp6v1b2) or (Atp6v1d and Atp6v1h and Atp6v1f and Atp6v1g3 and Atp6v1e1 and Atp6v1a and Atp6v1c1 and Atp6v1b2) or (Atp6v1d and Atp6v1f and Atp6v1g2 and Atp6v1c2 and Atp6v1a and Atp6v1e2 and Atp6v1h and Atp6v1b2) or (Atp6v1d and Atp6v1f and Atp6v1g3 and Atp6v1e2 and Atp6v1h and Atp6v1a and Atp6v1b2 and Atp6v1c1) or (Atp6v1d and Atp6v1f and Atp6v1g2 and Atp6v1e1 and Atp6v1a and Atp6v1h and Atp6v1b2 and Atp6v1c1) or (Atp6v1d and Atp6v1f and Atp6v1g2 and Atp6v1b1 and Atp6v1e1 and Atp6v1a and Atp6v1h and Atp6v1c1) or (Atp6v1d and Atp6v1f and Atp6v1h and Atp6v1c2 and Atp6v1a and Atp6v1e2 and Atp6v1g1 and Atp6v1b2) or (Atp6v1d and Atp6v1f and Atp6v1g3 and Atp6v1c1 and Atp6v1b1 and Atp6v1a and Atp6v1e2 and Atp6v1h) or (Atp6v1d and Atp6v1h and Atp6v1f and Atp6v1g2 and Atp6v1b1 and Atp6v1e2 and Atp6v1a and Atp6v1c1) or (Atp6v1d and Atp6v1f and Atp6v1g3 and Atp6v1a and Atp6v1e2 and Atp6v1h and Atp6v1c1 and Atp6v1b2) or (Atp6v1d and Atp6v1f and Atp6v1g3 and Atp6v1e1 and Atp6v1c1 and Atp6v1b1 and Atp6v1a and Atp6v1h) or (Atp6v1d and Atp6v1h and Atp6v1f and Atp6v1g3 and Atp6v1e1 and Atp6v1c2 and Atp6v1b1 and Atp6v1a) or (Atp6v1d and Atp6v1f and Atp6v1h and Atp6v1g3 and Atp6v1e1 and Atp6v1a and Atp6v1c1 and Atp6v1b2) or (Atp6v1d and Atp6v1h and Atp6v1f and Atp6v1g2 and Atp6v1e2 and Atp6v1a and Atp6v1b2 and Atp6v1c1) or (Atp6v1d and Atp6v1f and Atp6v1h and Atp6v1b1 and Atp6v1a and Atp6v1e2 and Atp6v1g1 and Atp6v1c1) or (Atp6v1d and Atp6v1f and Atp6v1h and Atp6v1g3 and Atp6v1e1 and Atp6v1c1 and Atp6v1a and Atp6v1b2) or (Atp6v1d and Atp6v1f and Atp6v1e1 and Atp6v1c2 and Atp6v1g2 and Atp6v1a and Atp6v1h and Atp6v1b2) or (Atp6v1d and Atp6v1f and Atp6v1c1 and Atp6v1g2 and Atp6v1b1 and Atp6v1a and Atp6v1e2 and Atp6v1h) or (Atp6v1d and Atp6v1h and Atp6v1f and Atp6v1g3 and Atp6v1c2 and Atp6v1e2 and Atp6v1a and Atp6v1b2) or (Atp6v1d and Atp6v1f and Atp6v1h and Atp6v1e1 and Atp6v1c2 and Atp6v1b1 and Atp6v1a and Atp6v1g3) or (Atp6v1d and Atp6v1h and Atp6v1f and Atp6v1e1 and Atp6v1c2 and Atp6v1b1 and Atp6v1a and Atp6v1g1) or (Atp6v1d and Atp6v1f and Atp6v1c1 and Atp6v1a and Atp6v1e2 and Atp6v1h and Atp6v1g3 and Atp6v1b2) or (Atp6v1d and Atp6v1f and Atp6v1e1 and Atp6v1a and Atp6v1h and Atp6v1g1 and Atp6v1c1 and Atp6v1b2) or (Atp6v1d and Atp6v1h and Atp6v1f and Atp6v1g2 and Atp6v1e1 and Atp6v1b1 and Atp6v1a and Atp6v1c1) or (Atp6v1d and Atp6v1f and Atp6v1g2 and Atp6v1h and Atp6v1e1 and Atp6v1c2 and Atp6v1b1 and Atp6v1a) or (Atp6v1d and Atp6v1f and Atp6v1c1 and Atp6v1a and Atp6v1e2 and Atp6v1h and Atp6v1g1 and Atp6v1b2) or (Atp6v1d and Atp6v1f and Atp6v1b1 and Atp6v1a and Atp6v1e2 and Atp6v1h and Atp6v1g1 and Atp6v1c1) or (Atp6v1d and Atp6v1f and Atp6v1g2 and Atp6v1e2 and Atp6v1h and Atp6v1c1 and Atp6v1a and Atp6v1b2) or (Atp6v1d and Atp6v1h and Atp6v1f and Atp6v1e1 and Atp6v1c2 and Atp6v1g2 and Atp6v1b1 and Atp6v1a) or (Atp6v1d and Atp6v1h and Atp6v1f and Atp6v1e2 and Atp6v1g3 and Atp6v1c1 and Atp6v1a and Atp6v1b2) or (Atp6v1d and Atp6v1f and Atp6v1e1 and Atp6v1b1 and Atp6v1a and Atp6v1h and Atp6v1g3 and Atp6v1c1) or (Atp6v1d and Atp6v1h and Atp6v1f and Atp6v1c1 and Atp6v1a and Atp6v1e2 and Atp6v1g1 and Atp6v1b2) or (Atp6v1d and Atp6v1f and Atp6v1g2 and Atp6v1e1 and Atp6v1c1 and Atp6v1a and Atp6v1h and Atp6v1b2) or (Atp6v1d and Atp6v1f and Atp6v1g1 and Atp6v1h and Atp6v1e1 and Atp6v1c1 and Atp6v1a and Atp6v1b2) or (Atp6v1d and Atp6v1h and Atp6v1f and Atp6v1e1 and Atp6v1c1 and Atp6v1g2 and Atp6v1b1 and Atp6v1a) or (Atp6v1d and Atp6v1f and Atp6v1g3 and Atp6v1b1 and Atp6v1a and Atp6v1e2 and Atp6v1h and Atp6v1c1) or (Atp6v1d and Atp6v1f and Atp6v1g3 and Atp6v1e1 and Atp6v1c2 and Atp6v1a and Atp6v1h and Atp6v1b2) or (Atp6v1d and Atp6v1f and Atp6v1g2 and Atp6v1a and Atp6v1e2 and Atp6v1h and Atp6v1c1 and Atp6v1b2) or (Atp6v1d and Atp6v1f and Atp6v1g2 and Atp6v1c2 and Atp6v1e2 and Atp6v1h and Atp6v1a and Atp6v1b2) or (Atp6v1d and Atp6v1f and Atp6v1h and Atp6v1c1 and Atp6v1b1 and Atp6v1a and Atp6v1e2 and Atp6v1g1) or (Atp6v1d and Atp6v1h and Atp6v1f and Atp6v1e1 and Atp6v1c2 and Atp6v1a and Atp6v1g3 and Atp6v1b2) or (Atp6v1d and Atp6v1h and Atp6v1f and Atp6v1c2 and Atp6v1g2 and Atp6v1b1 and Atp6v1e2 and Atp6v1a) or (Atp6v1d and Atp6v1f and Atp6v1g2 and Atp6v1e1 and Atp6v1a and Atp6v1h and Atp6v1b2 and Atp6v1c1) or (Atp6v1d and Atp6v1f and Atp6v1g2 and Atp6v1c2 and Atp6v1b1 and Atp6v1a and Atp6v1e2 and Atp6v1h) or (Atp6v1d and Atp6v1f and Atp6v1h and Atp6v1e1 and Atp6v1c2 and Atp6v1a and Atp6v1g1 and Atp6v1b2) or (Atp6v1d and Atp6v1f and Atp6v1c2 and Atp6v1g2 and Atp6v1b1 and Atp6v1a and Atp6v1e2 and Atp6v1h) or (Atp6v1d and Atp6v1h and Atp6v1f and Atp6v1c2 and Atp6v1g2 and Atp6v1e2 and Atp6v1a and Atp6v1b2) or (Atp6v1d and Atp6v1f and Atp6v1b1 and Atp6v1e2 and Atp6v1g3 and Atp6v1h and Atp6v1c1 and Atp6v1a) or (Atp6v1d and Atp6v1f and Atp6v1h and Atp6v1e1 and Atp6v1c2 and Atp6v1g2 and Atp6v1a and Atp6v1b2) or (Atp6v1d and Atp6v1f and Atp6v1g2 and Atp6v1e1 and Atp6v1c2 and Atp6v1b1 and Atp6v1a and Atp6v1h) or (Atp6v1d and Atp6v1h and Atp6v1f and Atp6v1e1 and Atp6v1c1 and Atp6v1g2 and Atp6v1a and Atp6v1b2) or (Atp6v1d and Atp6v1f and Atp6v1h and Atp6v1a and Atp6v1e2 and Atp6v1g1 and Atp6v1c1 and Atp6v1b2) or (Atp6v1d and Atp6v1f and Atp6v1g2 and Atp6v1e2 and Atp6v1h and Atp6v1c1 and Atp6v1a and Atp6v1b2) or (Atp6v1d and Atp6v1f and Atp6v1g2 and Atp6v1b1 and Atp6v1e2 and Atp6v1h and Atp6v1a and Atp6v1c1) or (Atp6v1d and Atp6v1f and Atp6v1g2 and Atp6v1b1 and Atp6v1e2 and Atp6v1h and Atp6v1c1 and Atp6v1a) or (Atp6v1d and Atp6v1f and Atp6v1c1 and Atp6v1b1 and Atp6v1a and Atp6v1e2 and Atp6v1h and Atp6v1g3) or (Atp6v1d and Atp6v1f and Atp6v1g2 and Atp6v1e1 and Atp6v1c2 and Atp6v1a and Atp6v1h and Atp6v1b2) or (Atp6v1d and Atp6v1f and Atp6v1h and Atp6v1c1 and Atp6v1a and Atp6v1e2 and Atp6v1g1 and Atp6v1b2) or (Atp6v1d and Atp6v1f and Atp6v1g3 and Atp6v1c2 and Atp6v1e2 and Atp6v1h and Atp6v1a and Atp6v1b2) or (Atp6v1d and Atp6v1f and Atp6v1c1 and Atp6v1b1 and Atp6v1a and Atp6v1e2 and Atp6v1h and Atp6v1g1) or (Atp6v1d and Atp6v1f and Atp6v1e1 and Atp6v1c1 and Atp6v1b1 and Atp6v1a and Atp6v1h and Atp6v1g1) or (Atp6v1d and Atp6v1h and Atp6v1f and Atp6v1g2 and Atp6v1e1 and Atp6v1c2 and Atp6v1b1 and Atp6v1a) or (Atp6v1d and Atp6v1f and Atp6v1c2 and Atp6v1b1 and Atp6v1a and Atp6v1e2 and Atp6v1h and Atp6v1g1) or (Atp6v1d and Atp6v1f and Atp6v1g3 and Atp6v1e1 and Atp6v1c2 and Atp6v1b1 and Atp6v1a and Atp6v1h) or (Atp6v1d and Atp6v1f and Atp6v1g2 and Atp6v1b1 and Atp6v1e1 and Atp6v1a and Atp6v1h and Atp6v1c1) or (Atp6v1d and Atp6v1h and Atp6v1f and Atp6v1e1 and Atp6v1g2 and Atp6v1a and Atp6v1c1 and Atp6v1b2) or (Atp6v1d and Atp6v1h and Atp6v1f and Atp6v1b1 and Atp6v1e2 and Atp6v1g3 and Atp6v1a and Atp6v1c1) or (Atp6v1d and Atp6v1f and Atp6v1g2 and Atp6v1a and Atp6v1e2 and Atp6v1h and Atp6v1c1 and Atp6v1b2) or (Atp6v1d and Atp6v1h and Atp6v1f and Atp6v1c2 and Atp6v1b1 and Atp6v1e2 and Atp6v1g3 and Atp6v1a) or (Atp6v1d and Atp6v1h and Atp6v1f and Atp6v1g3 and Atp6v1b1 and Atp6v1e2 and Atp6v1a and Atp6v1c1) or (Atp6v1d and Atp6v1f and Atp6v1a and Atp6v1e2 and Atp6v1h and Atp6v1g3 and Atp6v1c1 and Atp6v1b2) or (Atp6v1d and Atp6v1f and Atp6v1g2 and Atp6v1c1 and Atp6v1b1 and Atp6v1a and Atp6v1e2 and Atp6v1h) or (Atp6v1d and Atp6v1h and Atp6v1f and Atp6v1e1 and Atp6v1c2 and Atp6v1b1 and Atp6v1a and Atp6v1g3) or (Atp6v1d and Atp6v1h and Atp6v1f and Atp6v1e1 and Atp6v1b1 and Atp6v1a and Atp6v1g1 and Atp6v1c1) or (Atp6v1d and Atp6v1h and Atp6v1f and Atp6v1e1 and Atp6v1a and Atp6v1g3 and Atp6v1c1 and Atp6v1b2) or (Atp6v1d and Atp6v1f and Atp6v1h and Atp6v1e1 and Atp6v1c2 and Atp6v1b1 and Atp6v1a and Atp6v1g1) or (Atp6v1d and Atp6v1f and Atp6v1b1 and Atp6v1a and Atp6v1e2 and Atp6v1h and Atp6v1g3 and Atp6v1c1) or (Atp6v1d and Atp6v1f and Atp6v1c2 and Atp6v1b1 and Atp6v1a and Atp6v1e2 and Atp6v1h and Atp6v1g3) or (Atp6v1d and Atp6v1h and Atp6v1f and Atp6v1g3 and Atp6v1e1 and Atp6v1c1 and Atp6v1b1 and Atp6v1a) or (Atp6v1d and Atp6v1f and Atp6v1g2 and Atp6v1b1 and Atp6v1e1 and Atp6v1c1 and Atp6v1a and Atp6v1h) or (Atp6v1d and Atp6v1h and Atp6v1f and Atp6v1g2 and Atp6v1e1 and Atp6v1c2 and Atp6v1a and Atp6v1b2) or (Atp6v1d and Atp6v1f and Atp6v1b1 and Atp6v1g3 and Atp6v1h and Atp6v1e1 and Atp6v1c1 and Atp6v1a))

11. BiGGRxn76
   hyaluronan [cytosol] <-> hyaluronan [lysosome]
   Genes: Hyal2 or Hyal1 or Hyal3 or Hyal4 or Cemip2 or LOC100759710 or LOC100759996 or LOC100760289 or Cemip or LOC100764094 or LOC100767253 or LOC103158809

12. choline phosphate intracellular transport
   choline phosphate c5h13no4p [cytosol] <-> choline phosphate c5h13no4p [lysosome]

13. CoA transport in lysosome via diffusion
   CoA [cytosol] <-> CoA [lysosome]

14. Intracellular Transport of Cervonic Acid, C22:6 N-3
   cervonic acid, c22:6 n-3 [lysosome] <-> cervonic acid, c22:6 n-3 [cytosol]

15. chondroitin sulfate A transport, extracellular to lysosome
   chondroitin sulfate a (galnac4s-glca) proteoglycan [extracellular space] -> chondroitin sulfate a (galnac4s-glca) proteoglycan [lysosome]

16. chondroitin sulfate B transport, extracellular to lysosome
   chondroitin sulfate b / dermatan sulfate (idoa2s-galnac4s) proteoglycan [extracellular space] -> chondroitin sulfate b / dermatan sulfate (idoa2s-galnac4s) proteoglycan [lysosome]

17. chondroitin sulfate C transport, extracellular to lysosome
   chondroitin sulfate c (galnac6s-glca) proteoglycan [extracellular space] -> chondroitin sulfate c (galnac6s-glca) proteoglycan [lysosome]

18. chondroitin sulfate D transport, extracellular to lysosome
   chondroitin sulfate d (glcnac6s-glca2s) proteoglycan [extracellular space] -> chondroitin sulfate d (glcnac6s-glca2s) proteoglycan [lysosome]

19. chondroitin sulfate E transport, extracellular to lysosome
   chondroitin sulfate e (galnac4,6dis-glca) proteoglycan [extracellular space] -> chondroitin sulfate e (galnac4,6dis-glca) proteoglycan [lysosome]

20. DDRxns183
   maltotriose c18h32o16 [lysosome] <-> maltotriose c18h32o16 [extracellular space]

21. dihydrofolate reversible lysosomal transport
   7,8-dihydrofolate [cytosol] <-> 7,8-dihydrofolate [lysosome]

22. digalside hs intracellular transport
   digalactosylceramide [cytosol] <-> digalactosylceramide [lysosome]

23. L-fucose efflux from lysosome
   l-fucose [lysosome] -> l-fucose [cytosol]

24. galactose efflux from lysosome
   d-galactose [lysosome] -> d-galactose [cytosol]

25. glucose efflux from lysosome
   d-glucose [lysosome] -> d-glucose [cytosol]

26. glucuronate transport, lysososme
   H+ [cytosol] + d-glucuronate [cytosol] <-> H+ [lysosome] + d-glucuronate [lysosome]
   Genes: Slc17a5

27. Glutamate transport, lysosomal
   l-glutamate(1-) [lysosome] -> l-glutamate(1-) [cytosol]

28. Ganglioside Gm1 Endocytosis
   ganglioside gm1 [extracellular space] -> ganglioside gm1 [lysosome]

29. guanosine facilated transport from lysosome
   guanosine [lysosome] <-> guanosine [cytosol]
   Genes: Slc29a3

30. H2O transport, lysosomal
   h2o [cytosol] <-> h2o [lysosome]

31. heparan sulfate transport, extracellular to lysosome
   heparan sulfate proteoglycan [extracellular space] -> heparan sulfate proteoglycan [lysosome]

32. iduronate transport into lysososme
   H+ [cytosol] + l-iduronate [cytosol] <-> H+ [lysosome] + l-iduronate [lysosome]
   Genes: Slc17a5

33. keratan sulfate II (core 2) transport, extracellular to lysosome
   keratan sulfate ii (core 2-linked) [extracellular space] -> keratan sulfate ii (core 2-linked) [lysosome]

34. keratan sulfate II (core 4) transport, extracellular to lysosome
   keratan sulfate ii (core 4-linked) [extracellular space] -> keratan sulfate ii (core 4-linked) [lysosome]

35. keratan sulfate I transport, extracellular to lysosome
   keratan sulfate i [extracellular space] -> keratan sulfate i [lysosome]

36. lactose transport from cytosol to lysosome (via autophagocytosis)
   lactose [cytosol] -> lactose [lysosome]

37. mannose efflux from lysosome
   d-mannose [lysosome] -> d-mannose [cytosol]

38. n2m2nmasn transport, extracellular to lysosome
   n-acetyl-beta-d-glucosaminyl-1,2-alpha-d-mannosyl-1,3-(n-acetyl-beta-d-glucosaminyl-1,2-alpha-d-mannosyl-1,6)-(n-acetyl-beta-d-glucosaminyl-1,4)-beta-d-mannosyl-1,4-n-acetyl-beta-d-glucosaminyl-r [extracellular space] -> n-acetyl-beta-d-glucosaminyl-1,2-alpha-d-mannosyl-1,3-(n-acetyl-beta-d-glucosaminyl-1,2-alpha-d-mannosyl-1,6)-(n-acetyl-beta-d-glucosaminyl-1,4)-beta-d-mannosyl-1,4-n-acetyl-beta-d-glucosaminyl-r [lysosome]

39. fatty acid intracellular transport
   rtotal c [cytosol] <-> rtotal c [lysosome]

40. s2l2fn2m2masn transport, extracellular to lysosome
   pa6 [extracellular space] -> pa6 [lysosome]

41. sphingosine intracellular transport
   sphingosine cytosol [cytosol] <-> sphingosine cytosol [lysosome]

42. sphingomyelin intracellular transport
   sphingomyelin betaine [cytosol] <-> sphingomyelin betaine [lysosome]

43. SameRxns055
   alpha-Cehc [lysosome] <-> alpha-Cehc [extracellular space]

44. SameRxns057
   gama-carboxyethyl-hydroxychroman [lysosome] <-> gama-carboxyethyl-hydroxychroman [extracellular space]

45. SameRxns059
   alpha-cehc-glucuronide [lysosome] <-> alpha-cehc-glucuronide [extracellular space]

46. SameRxns061
   gama-cehc-glucuronide [lysosome] <-> gama-cehc-glucuronide [extracellular space]

47. SameRxns112
   amp c10h12n5o7p [lysosome] <-> amp c10h12n5o7p [cytosol]

48. SameRxns113
   deoxyguanosine [lysosome] <-> deoxyguanosine [cytosol]

49. SameRxns114
   DGMP [lysosome] <-> dgmp c10h12n5o7p [cytosol]

50. SameRxns115
   gmp c10h12n5o8p [lysosome] <-> gmp c10h12n5o8p [cytosol]

51. SameRxns116
   2-deoxyadenosine [lysosome] <-> deoxyadenosine [cytosol]

52. SameRxns119
   ump c9h11n2o9p [lysosome] <-> ump c9h11n2o9p [cytosol]

53. SameRxns120
   2'-deoxycytidine [lysosome] <-> deoxycytidine [cytosol]

54. SameRxns121
   dtmp c10h13n2o8p [lysosome] <-> dtmp c10h13n2o8p [cytosol]

55. SameRxns130
   sulfate [cytosol] <-> sulfate [lysosome]

56. 5,6,7,8-Tetrahydrofolate transport, diffusion, lysosomal
   5,6,7,8-tetrahydrofolate [cytosol] <-> 5,6,7,8-tetrahydrofolate [lysosome]

57. thymidine facilated transport from lysosome
   thymidine c10h14n2o5 [lysosome] <-> thymidine c10h14n2o5 [cytosol]
   Genes: Slc29a3

58. Intracellular Transport of Timnodonic Acid
   5,8,11,14,17-eicosapentenoic acid [lysosome] <-> 5,8,11,14,17-eicosapentenoic acid [cytosol]

59. Uridine facilated transport from lysosome
   uridine [lysosome] <-> uridine [cytosol]
   Genes: Slc29a3

60. Intracellular Transport of 1-Gamma-Linolenoyl-Cholesterol, Cholesterol-Ester (18:3, Delta 6, 9, 12)
   1-gamma-linolenoyl-cholesterol, cholesterol-ester (18:3, delta 6, 9, 12) [cytosol] <-> 1-gamma-linolenoyl-cholesterol, cholesterol-ester (18:3, delta 6, 9, 12) [lysosome]

61. Intracellular Transport of 1-Timnodnoyl-Cholesterol, Cholesterol-Ester (20:5, Delta 5, 8, 11, 14, 17)
   1-timnodnoyl-cholesterol, cholesterol-ester (20:5, delta 5,8,11,14,17) [cytosol] <-> 1-timnodnoyl-cholesterol, cholesterol-ester (20:5, delta 5,8,11,14,17) [lysosome]

62. Intracellular Transport of Cholesteryl Docosahexanoate, Cholesterol-Ester (22:6, Delta 4, 7, 10, 13, 16, 19)
   cholesteryl docosahexanoate, cholesterol-ester (22:6, delta 4,7,10,13,16,19) [cytosol] <-> cholesteryl docosahexanoate, cholesterol-ester (22:6, delta 4,7,10,13,16,19) [lysosome]

63. Facilitated diffusion
   phosphate [lysosome] -> phosphate [cytosol]

64. Vesicular transport
   gamma-linolenic acid [lysosome] -> gamma-linolenic acid [endoplasmic reticulum]

65. Xylose efflux from lysosome
   aldehydo-d-xylose [lysosome] -> aldehydo-d-xylose [cytosol]

66. dCMP transport to lysosol
   dcmp c9h12n3o7p [cytosol] <-> DCMP [lysosome]

67. Transport of Dephospho Coenzyme A via Diffusion, Lysosomal
   dephospho coenzyme a [lysosome] <-> dephospho-coa [cytosol]

68. HMR_8491
   damp c10h12n5o6p [cytosol] <-> damp(2-) [lysosome]

69. Transport of Gd1B
   gd1b [cytosol] <-> gd1b [lysosome]

70. Adenosine 3', 5'-Bisphosphate Lysosome Transport
   adenosine 3',5'-bismonophosphate [lysosome] -> adenosine 3',5'-bismonophosphate [cytosol]

Subsystem: TRANSPORT, LYSOSOMAL